Pentose phosphate pathway in Paenisporosarcina sp HGH0030
Subsystem of AGORA2 Paenisporosarcina sp HGH0030, a genome-scale metabolic model of Paenisporosarcina sp HGH0030, version 2.01. It holds 19 reactions and 16 genes.
Reactions are grouped by the subsystem they have in other AGORA2 strains.

1. gluconate 2-dehydrogenase (acceptor), EC 1.1.99.3
   Flavin adenine dinucleotide oxidized + D-gluconate → 2-Dehydro-D-gluconate + Flavin adenine dinucleotide reduced  (cytoplasm)
   Genes: HMPREF1210_RS15630 or HMPREF1210_RS15625

2. beta-D-Glucose-6-phosphateNADP+ 1-oxoreductase, EC 1.1.1.49
   beta-D-glucose 6-phosphate + Nicotinamide adenine dinucleotide phosphate ⇌ 6-phospho-D-glucono-1,5-lactone + proton + Nicotinamide adenine dinucleotide phosphate - reduced  (cytoplasm)
   Genes: HMPREF1210_RS14530

3. Glucose 6-Phosphate Dehydrogenase, EC 1.1.1.363, 1.1.1.49
   D-Glucose 6-phosphate + Nicotinamide adenine dinucleotide phosphate ⇌ 6-phospho-D-glucono-1,5-lactone + proton + Nicotinamide adenine dinucleotide phosphate - reduced  (cytoplasm)
   Genes: HMPREF1210_RS14530

4. gluconokinase, EC 2.7.1.12
   ATP + D-gluconate → 6-Phospho-D-gluconate + ADP + proton  (cytoplasm)
   Genes: HMPREF1210_RS10245

5. Phosphogluconate Dehydrogenase, EC 1.1.1.351, 1.1.1.44
   6-Phospho-D-gluconate + Nicotinamide adenine dinucleotide phosphate → Carbon dioxide + Nicotinamide adenine dinucleotide phosphate - reduced + D-ribulose 5-phosphate(2-)  (cytoplasm)
   Genes: HMPREF1210_RS10235 or HMPREF1210_RS14540

6. Ribulose 5-Phosphate 3-Epimerase, EC 5.1.3.1
   D-ribulose 5-phosphate(2-) ⇌ D-xylulose 5-phosphate(2-)  (cytoplasm)
   Genes: HMPREF1210_RS05975

7. Transketolase, EC 2.2.1.1
   alpha-D-Ribose 5-phosphate + D-xylulose 5-phosphate(2-) ⇌ Glyceraldehyde 3-phosphate + Sedoheptulose 7-phosphate  (cytoplasm)
   Genes: HMPREF1210_RS04750

8. 2-Deoxy-D-ribose-5-phosphate acetaldehyde-lyase, EC 4.1.2.4
   2-deoxy-D-ribose 5-phosphate(2-) ⇌ Acetaldehyde + Glyceraldehyde 3-phosphate  (cytoplasm)
   Genes: HMPREF1210_RS01810

9. Transaldolase, EC 2.2.1.2
   Glyceraldehyde 3-phosphate + Sedoheptulose 7-phosphate ⇌ D-Erythrose 4-phosphate + D-Fructose 6-phosphate  (cytoplasm)
   Genes: HMPREF1210_RS08660

10. Sedoheptulose 1,7-bisphosphate D-glyceraldehyde-3-phosphate-lyase, EC 4.1.2.13
   Sedoheptulose 1,7-bisphosphate ⇌ Dihydroxyacetone phosphate + D-Erythrose 4-phosphate  (cytoplasm)
   Genes: HMPREF1210_RS08665

11. Transketolase, EC 2.2.1.1
   D-Erythrose 4-phosphate + D-xylulose 5-phosphate(2-) ⇌ D-Fructose 6-phosphate + Glyceraldehyde 3-phosphate  (cytoplasm)
   Genes: HMPREF1210_RS04750

12. ATPSedoheptulose 7-phosphate 1-phosphotransferase, EC 2.7.1.11
   ATP + Sedoheptulose 7-phosphate → ADP + proton + Sedoheptulose 1,7-bisphosphate  (cytoplasm)
   Genes: HMPREF1210_RS00810

13. Ribose-5-Phosphate Isomerase, EC 5.3.1.6
   alpha-D-Ribose 5-phosphate ⇌ D-ribulose 5-phosphate(2-)  (cytoplasm)
   Genes: HMPREF1210_RS08590

14. phosphogluconate dehydrogenase, NAD-dependent
   6-Phospho-D-gluconate + Nicotinamide adenine dinucleotide → Carbon dioxide + Nicotinamide adenine dinucleotide - reduced + D-ribulose 5-phosphate(2-)  (cytoplasm)
   Genes: HMPREF1210_RS10235 or HMPREF1210_RS14540

15. beta-D-Glucose:NAD+ 1-oxoreductase, EC 1.1.1.47
   beta D-glucose + Nicotinamide adenine dinucleotide ⇌ Gluconolactone + proton + Nicotinamide adenine dinucleotide - reduced  (cytoplasm)
   Genes: HMPREF1210_RS06655

16. beta-D-Glucose:NADP+ 1-oxoreductase, EC 1.1.1.47
   beta D-glucose + Nicotinamide adenine dinucleotide phosphate ⇌ Gluconolactone + proton + Nicotinamide adenine dinucleotide phosphate - reduced  (cytoplasm)
   Genes: HMPREF1210_RS06655

17. Phosphopentomutase, EC 5.4.2.-, 5.4.2.2, 5.4.2.7
   alpha-D-Ribose 1-phosphate ⇌ alpha-D-Ribose 5-phosphate  (cytoplasm)
   Genes: HMPREF1210_RS04690

18. Phosphoribosylpyrophosphate Synthetase, EC 2.7.6.1
   ATP + alpha-D-Ribose 5-phosphate ⇌ AMP + proton + 5-Phospho-alpha-D-ribose 1-diphosphate  (cytoplasm)
   Genes: HMPREF1210_RS17090

19. 2-Deoxy-D-Ribose 1-Phosphate 1, 5-Phosphomutase Ec:5.4.2.7
   2-Deoxy-D-ribose 1-phosphate ⇌ 2-deoxy-D-ribose 5-phosphate(2-)  (cytoplasm)
   Genes: HMPREF1210_RS04690